Results_151012_ethanol_0.25_iMM904_NADcorrected_1127_FTHFLm_YPEtoh (tlawrence3/Tasmanian-Devil): Threonine and Lysine Metabolism
Organism: Saccharomyces cerevisiae S288C
3 reactions.
The model file names no subsystems; reactions are grouped by the subsystem or pathway that their identifiers have in BiGG, VMH, KEGG or MetaCyc, so a group may be only a fragment of its pathway.

reaction | equation | compartment | EC | gene rule | PMID
R_MCITDm: 2 methylcitrate dehydratase  mitochondrial | 2 Hydroxybutane 1 2 4 tricarboxylate ⇌ But 1 ene 1 2 4 tricarboxylate + H2O | mitochondrion | - | - | -
R_OBDHm: 2 Oxobutanoate dehydrogenase | 2_Oxobutanoate + Coenzyme_A + Nicotinamide adenine dinucleotide → CO2 + Nicotinamide adenine dinucleotide reduced + Propanoyl_CoA | mitochondrion | - | - | -
R_OXAGm: Non enzymatic reaction | H + Oxaloglutarate ⇌ 2_Oxoadipate + CO2 | mitochondrion | 1.1.1.286, 1.1.1.87 | - | -